# Pentose phosphate pathway - Synechocystis sp. PCC 7338
KEGG pathway synh00030
Organism: Synechocystis sp. PCC 7338 (Prokaryotes > Bacteria > Cyanobacteriota > Synechocystis)
Genes are placed on KEGG's reference pathway by orthology. The organism may not use every step.
Only part of this genome's gene assignments is listed here.
Class: Metabolism > Carbohydrate metabolism

## Pentose phosphate pathway, non-oxidative phase, fructose-6P => ribose-5P (module M00007, complete in this genome)
1. D-Fructose 6-phosphate + D-Glyceraldehyde 3-phosphate <=> D-Erythrose 4-phosphate + D-Xylulose 5-phosphate (R01067, EC 2.2.1.1). Catalysed by transketolase: tkt (HTZ78_10470).
2. D-Erythrose 4-phosphate + D-Fructose 6-phosphate <=> Sedoheptulose 7-phosphate + D-Glyceraldehyde 3-phosphate. Sedoheptulose 7-phosphate + D-Glyceraldehyde 3-phosphate <=> D-Erythrose 4-phosphate + D-Fructose 6-phosphate (R08575, EC 2.2.1.2). Catalysed by transaldolase: HTZ78_00150.
3. Sedoheptulose 7-phosphate + D-Glyceraldehyde 3-phosphate <=> D-Ribose 5-phosphate + D-Xylulose 5-phosphate (R01641, EC 2.2.1.1). Catalysed by transketolase: tkt.
4. D-Xylulose 5-phosphate <=> D-Ribulose 5-phosphate. Reaction R01529.
5. D-Ribulose 5-phosphate <=> D-Ribose 5-phosphate. D-Ribose 5-phosphate <=> D-Ribulose 5-phosphate (R01056, EC 5.3.1.6). Catalysed by ribose 5-phosphate isomerase A: rpiA (HTZ78_02340).

## Pentose phosphate pathway (Pentose phosphate cycle) (module M00004, partly present)
1. beta-D-Glucose 6-phosphate => D-Glucono-1,5-lactone 6-phosphate. Reaction R02736 or R10907.
2. D-Glucono-1,5-lactone 6-phosphate => 6-Phospho-D-gluconate. D-Glucono-1,5-lactone 6-phosphate + H2O <=> 6-Phospho-D-gluconate (R02035, EC 3.1.1.31). Catalysed by 6-phosphogluconolactonase: pgl (HTZ78_06165).
3. 6-Phospho-D-gluconate => D-Ribulose 5-phosphate. 6-Phospho-D-gluconate + NADP+ <=> D-Ribulose 5-phosphate + CO2 + NADPH + H+ (R01528, EC 1.1.1.44). Catalysed by 6-phosphogluconate dehydrogenase: gnd (HTZ78_07765). Alternatively: 6-Phospho-D-gluconate + NAD+ <=> D-Ribulose 5-phosphate + CO2 + NADH + H+ (R10221, EC 1.1.1.343). Catalysed by 6-phosphogluconate dehydrogenase: gnd.
4. D-Ribulose 5-phosphate <=> D-Xylulose 5-phosphate. Reaction R01529.
5. From the product of step 3: D-Ribulose 5-phosphate <=> D-Ribose 5-phosphate. Reaction R01056 (rpiA), as in step 5 of module M00007.
6. D-Ribose 5-phosphate + D-Xylulose 5-phosphate <=> Sedoheptulose 7-phosphate + D-Glyceraldehyde 3-phosphate. Reaction R01641 (tkt), as in step 3 of module M00007.
7. Sedoheptulose 7-phosphate + D-Glyceraldehyde 3-phosphate <=> D-Erythrose 4-phosphate + D-Fructose 6-phosphate. Reaction R08575 (HTZ78_00150), as in step 2 of module M00007.
8. D-Erythrose 4-phosphate + D-Xylulose 5-phosphate <=> D-Fructose 6-phosphate + D-Glyceraldehyde 3-phosphate. Reaction R01067 (tkt), as in step 1 of module M00007.
9. D-Fructose 6-phosphate <=> alpha-D-Glucose 6-phosphate. Reaction R13199.
10. alpha-D-Glucose 6-phosphate <=> beta-D-Glucose 6-phosphate. Reaction R02739.

## Further reactions
- D-Fructose 1,6-bisphosphate <=> D-Glyceraldehyde 3-phosphate. D-Fructose 1,6-bisphosphate <=> Glycerone phosphate + D-Glyceraldehyde 3-phosphate (R01068, EC 4.1.2.13). Catalysed by fructose-bisphosphate aldolase, class II: fba (HTZ78_02905).
- D-Xylulose 5-phosphate => D-Glyceraldehyde 3-phosphate. D-Xylulose 5-phosphate + Orthophosphate <=> Acetyl phosphate + D-Glyceraldehyde 3-phosphate + H2O (R01621, EC 4.1.2.9). Catalysed by xylulose-5-phosphate/fructose-6-phosphate phosphoketolase: HTZ78_11390.
- D-Fructose 1,6-bisphosphate => D-Fructose 6-phosphate. D-Fructose 1,6-bisphosphate + H2O <=> D-Fructose 6-phosphate + Orthophosphate (R00762, EC 3.1.3.11). Catalysed by fructose-1,6-bisphosphatase I: fbp (HTZ78_13250); fructose-1,6-bisphosphatase II / sedoheptulose-1,7-bisphosphatase: glpX (HTZ78_07105).
- alpha-D-Ribose 1-phosphate <=> D-Ribose 5-phosphate (R01057, EC 5.4.2.2). Catalysed by phosphoglucomutase: pgm (HTZ78_06915).
- 2-Deoxy-D-ribose 5-phosphate <=> D-Glyceraldehyde 3-phosphate. 2-Deoxy-D-ribose 5-phosphate <=> D-Glyceraldehyde 3-phosphate + Acetaldehyde (R01066, EC 4.1.2.4). Catalysed by deoxyribose-phosphate aldolase: deoC (HTZ78_14700).

## Modules complete in this genome
- Pentose phosphate pathway, non-oxidative phase, fructose-6P => ribose-5P (M00007)
